NAD metabolism in Prevotella denticola DSM20614
Subsystem of AGORA2 Prevotella denticola DSM20614, a genome-scale metabolic model of Prevotella denticola DSM20614, version 2.01. It holds 17 reactions and 15 genes.
Reactions are grouped by the subsystem they have in other AGORA2 strains.

1. L-aspartate oxidase (ASPO1), EC 1.4.3.16
   L-aspartate + H2O + O2 → Hydrogen peroxide + Ammonium + Oxaloacetate  (cytoplasm)
   Genes: g.207238.CDS.603

2. L-aspartate oxidase (ASPO6), EC 1.4.3.16
   L-aspartate + O2 → Hydrogen peroxide + H+ + Iminoaspartate  (cytoplasm)
   Genes: g.207238.CDS.603

3. quinolinate synthase (QULNS), EC 4.1.99.-
   Dihydroxyacetone phosphate + Iminoaspartate → 2 H2O + phosphate + quinolinate(2-)  (cytoplasm)
   Genes: g.207238.CDS.792

4. Nicotinate-Nucleotide Diphosphorylase (Carboxylating) (NNDPR), EC 2.4.2.19
   2 H+ + 5-Phospho-alpha-D-ribose 1-diphosphate + quinolinate(2-) → CO2 + Nicotinate D-ribonucleotide + Diphosphate  (cytoplasm)
   Genes: g.207238.CDS.866 or g.207238.CDS.1891

5. Nicotinate-Nucleotide Adenylyltransferase (NNATr), EC 2.7.7.1, 2.7.7.18
   ATP + H+ + Nicotinate D-ribonucleotide → Deamino-NAD+ + Diphosphate  (cytoplasm)
   Genes: g.207238.CDS.2518 or g.207238.CDS.2518

6. NAD synthase (nh3) (NADS1), EC 6.3.1.5, 6.3.5.1
   ATP + Deamino-NAD+ + Ammonium → AMP + H+ + NAD+ + Diphosphate  (cytoplasm)
   Genes: g.207238.CDS.2425

7. NAD Synthase (Glutamine-Hydrolysing) (NADS2), EC 6.3.5.1
   ATP + Deamino-NAD+ + L-glutamine + H2O → AMP + L-glutamate + H+ + NAD+ + Diphosphate  (cytoplasm)
   Genes: g.207238.CDS.2425

8. Nicotinate-nucleotide dimethylbenzimidazole phosphoribosyltransferase (NNDMBRT), EC 2.4.2.21
   5,6-Dimethylbenzimidazole + Nicotinate D-ribonucleotide → N1-(5-Phospho-alpha-D-ribosyl)-5,6-dimethylbenzimidazole + H+ + Nicotinate  (cytoplasm)

9. NAPRTase (NAPRT), EC 2.4.2.11
   H+ + Nicotinate + 5-Phospho-alpha-D-ribose 1-diphosphate → Nicotinate D-ribonucleotide + Diphosphate  (cytoplasm)
   Genes: g.207238.CDS.1128

10. Nicotinate D-Ribonucleotide Phosphohydrolase (NT5C), EC 3.1.3.-, 3.1.3.5
   H2O + Nicotinate D-ribonucleotide → Nicotinate D-ribonucleoside + phosphate  (cytoplasm)
   Genes: g.207238.CDS.334 or g.207238.CDS.2229 or g.207238.CDS.420

11. nucleotide phosphatase (NP1_r), EC 2.4.2.1
   H+ + Nicotinate + alpha-D-Ribose 1-phosphate ⇌ Nicotinate D-ribonucleoside + phosphate  (cytoplasm)
   Genes: g.207238.CDS.1501 or g.207238.CDS.396

12. NAD Kinase (NADK), EC 2.7.1.23
   ATP + NAD+ → ADP + H+ + NADP+  (cytoplasm)
   Genes: g.207238.CDS.882

13. NAD kinase (dTTP) (NADK2), EC 2.7.1.23
   dTTP + NAD+ → dTDP + H+ + NADP+  (cytoplasm)
   Genes: g.207238.CDS.882

14. nicotinamide-nucleotide adenylyltransferase (NMNAT), EC 2.7.7.1, 2.7.7.18
   ATP + H+ + NMN → NAD+ + Diphosphate  (cytoplasm)
   Genes: g.207238.CDS.2518

15. NMN phosphatase (NMNPH), EC 3.1.3.2
   ADP + H+ + NMN → ATP + N-Ribosylnicotinamide  (cytoplasm)
   Genes: g.207238.CDS.1759

16. Purine-Nucleoside Phosphorylase (PNP), EC 2.4.2.-, 2.4.2.1
   phosphate + N-Ribosylnicotinamide ⇌ H+ + Nicotinamide + alpha-D-Ribose 1-phosphate  (cytoplasm)
   Genes: g.207238.CDS.396 or g.207238.CDS.1501

17. nicotinamidase (NNAM), EC 3.5.1.19
   H2O + Nicotinamide → Nicotinate + Ammonium  (cytoplasm)
   Genes: g.207238.CDS.1495

Genes: g.207238.CDS.603, g.207238.CDS.882, g.207238.CDS.2425, g.207238.CDS.1128, g.207238.CDS.2518, g.207238.CDS.1759, g.207238.CDS.1495, g.207238.CDS.866, g.207238.CDS.1891, g.207238.CDS.1501, g.207238.CDS.396, g.207238.CDS.334, g.207238.CDS.2229, g.207238.CDS.420, g.207238.CDS.792